filtered-Reactions.tbl (DriesClose/Validation-PaRMMoSaHN): anaerobic energy metabolism (invertebrates, cytosol)
Organism: an organism or community that the file does not name
17 reactions and 4 genes.

1. ATP:pyruvate 2-O-phosphotransferase, EC 2.7.1.40
   H+ + ADP + Phosphoenolpyruvate -> Pyruvate + ATP  (cytosol)
   Genes: OCPOBL_28815

2. L-Alanine:2-oxoglutarate aminotransferase, EC 2.6.1.2
   2-Oxoglutarate + L-Alanine <-> Pyruvate + L-Glutamate  (cytosol)
   Genes: OCPOBL_02380

3. L-Aspartate:2-oxoglutarate aminotransferase, EC 2.6.1.1
   2-Oxoglutarate + L-Aspartate <-> L-Glutamate + Oxaloacetate  (cytosol)
   Genes: OCPOBL_04985

4. L-Phenylalanine:2-oxoglutarate aminotransferase, EC 2.6.1.1, 2.6.1.57, 2.6.1.27
   2-Oxoglutarate + L-Phenylalanine <-> L-Glutamate + Phenylpyruvate  (cytosol)
   Genes: OCPOBL_04985

5. L-Tyrosine:2-oxoglutarate aminotransferase, EC 2.6.1.1
   2-Oxoglutarate + L-Tyrosine <-> L-Glutamate + p-hydroxyphenylpyruvate  (cytosol)
   Genes: OCPOBL_04985

6. L-Cysteine:2-oxoglutarate aminotransferase, EC 2.6.1.1
   2-Oxoglutarate + L-Cysteine <-> L-Glutamate + Mercaptopyruvate  (cytosol)
   Genes: OCPOBL_04985

7. L-Cysteate:2-oxoglutarate aminotransferase, EC 2.6.1.1
   2-Oxoglutarate + L-Cysteate <-> L-Glutamate + 3-Sulfopyruvate  (cytosol)
   Genes: OCPOBL_04985

8. 3-Sulfino-L-alanine:2-oxoglutarate aminotransferase, EC 2.6.1.1
   2-Oxoglutarate + 3-Sulfinoalanine <-> L-Glutamate + 3-Sulfinopyruvate  (cytosol)
   Genes: OCPOBL_04985

9. L-erythro-4-Hydroxyglutamate:2-oxoglutarate aminotransferase, EC 2.6.1.1
   2-Oxoglutarate + (2S,4R)-2-amino-4-hydroxypentanedioate <-> L-Glutamate + (2R)-2-hydroxy-4-oxopentanedioate  (cytosol)
   Genes: OCPOBL_04985

10. alanine racemase, EC 5.1.1.10, 5.1.1.1
   L-Alanine <-> D-Alanine  (cytosol)
   Genes: OCPOBL_08440

11. GTP:pyruvate 2-O-phosphotransferase, EC 2.7.1.40
   H+ + Phosphoenolpyruvate + GDP -> Pyruvate + GTP  (cytosol)
   Genes: OCPOBL_28815

12. CTP:pyruvate 2-O-phosphotransferase, EC 2.7.1.40
   H+ + Phosphoenolpyruvate + CDP -> Pyruvate + CTP  (cytosol)
   Genes: OCPOBL_28815

13. UTP:pyruvate 2-O-phosphotransferase, EC 2.7.1.40
   H+ + UDP + Phosphoenolpyruvate -> Pyruvate + UTP  (cytosol)
   Genes: OCPOBL_28815

14. ITP:pyruvate 2-O-phosphotransferase, EC 2.7.1.40
   H+ + Phosphoenolpyruvate + IDP -> Pyruvate + ITP  (cytosol)
   Genes: OCPOBL_28815

15. dATP:pyruvate 2-O-phosphotransferase, EC 2.7.1.40
   H+ + Phosphoenolpyruvate + dADP -> Pyruvate + dATP  (cytosol)
   Genes: OCPOBL_28815

16. dGTP:pyruvate 2-O-phosphotransferase, EC 2.7.1.40
   H+ + Phosphoenolpyruvate + dGDP -> Pyruvate + dGTP  (cytosol)
   Genes: OCPOBL_28815

17. NTP:pyruvate O2-phosphotransferase, EC 2.7.1.40
   H+ + Phosphoenolpyruvate + NDP -> Pyruvate + NTP  (cytosol)
   Genes: OCPOBL_28815